filtered-Reactions.tbl (DriesClose/Validation-PaRMMoSaHN): glucose and glucose-1-phosphate degradation
Organism: an organism or community that the file does not name
5 reactions and 2 genes.

1. alpha-D-Glucose 1-phosphate 1,6-phosphomutase, EC 5.4.2.2, 2.7.5.1
   Glucose-1-phosphate ⇌ D-glucose-6-phosphate  (cytosol)
   Genes: HFBJIN_05355
   KEGG R08639; MetaNetX MNXR102548

2. D-Ribose 1,5-phosphomutase, EC 5.4.2.7, 2.7.5.6
   Ribose 1-phosphate ⇌ ribose-5-phosphate  (cytosol)
   Genes: HFBJIN_05355 or HFBJIN_16230
   MetaNetX MNXR106810

3. alpha-D-Hexose 1-phosphate 1,6-phosphomutase, EC 5.4.2.2, 2.7.5.1
   alpha-D-Hexose 1-phosphate ⇌ alpha-D-Hexose 6-phosphate  (cytosol)
   Genes: HFBJIN_05355
   KEGG R03319; MetaNetX MNXR108091

4. alpha-D-glucose 1,6-phosphomutase, EC 5.4.2.2, 2.7.5.1
   Glucose-1-phosphate ⇌ beta-D-Glucose 6-phosphate  (cytosol)
   Genes: HFBJIN_05355

5. D-Ribose 1,5-phosphomutase, EC 5.4.2.7, 2.7.5.6
   Ribose 1-phosphate ⇌ alpha-D-Ribose 5-phosphate  (cytosol)
   Genes: HFBJIN_05355 or HFBJIN_16230